# Biosynthesis of cofactors - Bordetella pertussis Tohama I
KEGG pathway bpe01240
Organism: Bordetella pertussis Tohama I (Prokaryotes > Bacteria > Betaproteobacteria > Bordetella)
Genes are placed on KEGG's reference pathway by orthology. The organism may not use every step.
Class: Pathway map

[Heme biosynthesis, plants and bacteria, glutamate => heme (module M00121, complete in this genome)]
1) L-Glutamate => L-Glutamyl-tRNA(Glu). tRNA(Glu) + L-Glutamate + ATP <=> L-Glutamyl-tRNA(Glu) + Diphosphate + AMP (R05578, EC 6.1.1.17). Catalysed by glutamyl-tRNA synthetase: gltX (BP2978).
2) L-Glutamyl-tRNA(Glu) => (S)-4-Amino-5-oxopentanoate. L-Glutamyl-tRNA(Glu) + NADPH + H+ <=> (S)-4-Amino-5-oxopentanoate + tRNA(Glu) + NADP+ (R04109, EC 1.2.1.70). Catalysed by glutamyl-tRNA reductase: hemA (BP0677).
3) (S)-4-Amino-5-oxopentanoate => 5-Aminolevulinate. 5-Aminolevulinate <=> (S)-4-Amino-5-oxopentanoate (R02272, EC 5.4.3.8). Catalysed by glutamate-1-semialdehyde 2,1-aminomutase: hemL (BP0315).
4) 5-Aminolevulinate => Porphobilinogen. 2 5-Aminolevulinate <=> Porphobilinogen + 2 H2O (R00036, EC 4.2.1.24). Catalysed by porphobilinogen synthase: hemB (BP3648).
5) Porphobilinogen => Hydroxymethylbilane. 4 Porphobilinogen + H2O <=> Hydroxymethylbilane + 4 Ammonia (R00084, EC 2.5.1.61). Catalysed by hydroxymethylbilane synthase: HemC (BP2537).
6) Hydroxymethylbilane => Uroporphyrinogen III. Hydroxymethylbilane <=> Uroporphyrinogen III + H2O (R03165, EC 4.2.1.75). Catalysed by uroporphyrinogen-III synthase: BP2536.
7) Uroporphyrinogen III => Coproporphyrinogen III. Uroporphyrinogen III <=> Coproporphyrinogen III + 4 CO2 (R03197, EC 4.1.1.37). Catalysed by uroporphyrinogen decarboxylase: hemE (BP3291).
8) Coproporphyrinogen III => Protoporphyrinogen IX. Coproporphyrinogen III + Oxygen <=> Protoporphyrinogen IX + 2 CO2 + 2 H2O (R03220, EC 1.3.3.3). Catalysed by coproporphyrinogen III oxidase: hemF (BP2310).
9) Protoporphyrinogen IX => Protoporphyrin. Protoporphyrinogen IX + 3 Acceptor <=> Protoporphyrin + 3 Reduced acceptor (R12605, EC 1.3.99.-). Catalysed by protoporphyrinogen IX oxidase: BP2372, BP3826.
10) Protoporphyrin => Heme. Protoporphyrin + Fe2+ <=> Heme + 2 H+ (R00310, EC 4.98.1.1). Catalysed by protoporphyrin/coproporphyrin ferrochelatase: hemH (BP2503).

[Pimeloyl-ACP biosynthesis, BioC-BioH pathway, malonyl-ACP => pimeloyl-ACP (module M00572, complete in this genome)]
1) Malonyl-[acyl-carrier protein] => Malonyl-[acp] methyl ester. S-Adenosyl-L-methionine + Malonyl-[acyl-carrier protein] <=> S-Adenosyl-L-homocysteine + Malonyl-[acp] methyl ester (R09543, EC 2.1.1.197). Catalysed by malonyl-CoA O-methyltransferase: BP0599.
2) Malonyl-[acp] methyl ester => 3-Ketoglutaryl-[acp] methyl ester. Malonyl-[acp] methyl ester + Malonyl-[acyl-carrier protein] <=> 3-Ketoglutaryl-[acp] methyl ester + CO2 + Acyl-carrier protein (R10115, EC 2.3.1.179). Catalysed by 3-oxoacyl-[acyl-carrier-protein] synthase II: fabF (BP2439).
3) 3-Ketoglutaryl-[acp] methyl ester => 3-Hydroxyglutaryl-[acp] methyl ester. 3-Ketoglutaryl-[acp] methyl ester + NADPH + H+ <=> 3-Hydroxyglutaryl-[acp] methyl ester + NADP+ (R10116, EC 1.1.1.100). Catalysed by 3-oxoacyl-[acyl-carrier protein] reductase: BP0466, BP0772, BP0813, BP0859, fabG (BP1128), BP1668, fabG (BP1672), fabG (BP1785), fabG (BP2441), fabG (BP2554), BP2841, BP3010.
4) 3-Hydroxyglutaryl-[acp] methyl ester => Enoylglutaryl-[acp] methyl ester. 3-Hydroxyglutaryl-[acp] methyl ester <=> Enoylglutaryl-[acp] methyl ester + H2O (R10117, EC 4.2.1.59). Catalysed by 3-hydroxyacyl-[acyl-carrier-protein] dehydratase: fabZ (BP1430).
5) Enoylglutaryl-[acp] methyl ester => Glutaryl-[acp] methyl ester. Enoylglutaryl-[acp] methyl ester + NADPH + H+ <=> Glutaryl-[acp] methyl ester + NADP+ (R10118, EC 1.3.1.10). Catalysed by enoyl-[acyl-carrier protein] reductase I: fabI (BP1002), fabI (BP3215).
6) Glutaryl-[acp] methyl ester => 3-Ketopimeloyl-[acp] methyl ester. Glutaryl-[acp] methyl ester + Malonyl-[acyl-carrier protein] <=> 3-Ketopimeloyl-[acp] methyl ester + CO2 + Acyl-carrier protein (R10119, EC 2.3.1.179). Catalysed by 3-oxoacyl-[acyl-carrier-protein] synthase II: fabF.
7) 3-Ketopimeloyl-[acp] methyl ester => 3-Hydroxypimeloyl-[acp] methyl ester. 3-Ketopimeloyl-[acp] methyl ester + NADPH + H+ <=> 3-Hydroxypimeloyl-[acp] methyl ester + NADP+ (R10120, EC 1.1.1.100). Catalysed by 3-oxoacyl-[acyl-carrier protein] reductase: BP0466, BP0772, BP0813, BP0859, fabG, BP1668, BP2841, BP3010.
8) 3-Hydroxypimeloyl-[acp] methyl ester => Enoylpimeloyl-[acp] methyl ester. 3-Hydroxypimeloyl-[acp] methyl ester <=> Enoylpimeloyl-[acp] methyl ester + H2O (R10121, EC 4.2.1.59). Catalysed by 3-hydroxyacyl-[acyl-carrier-protein] dehydratase: fabZ.
9) Enoylpimeloyl-[acp] methyl ester => Pimeloyl-[acyl-carrier protein] methyl ester. Enoylpimeloyl-[acp] methyl ester + NADPH + H+ <=> Pimeloyl-[acyl-carrier protein] methyl ester + NADP+ (R10122, EC 1.3.1.10). Catalysed by enoyl-[acyl-carrier protein] reductase I: fabI.
10) Pimeloyl-[acyl-carrier protein] methyl ester => Pimeloyl-[acyl-carrier protein]. Pimeloyl-[acyl-carrier protein] methyl ester + H2O <=> Pimeloyl-[acyl-carrier protein] + Methanol (R09725, EC 3.1.1.85). Catalysed by pimeloyl-[acyl-carrier protein] methyl ester esterase: BP2163.

[Ubiquinone biosynthesis, prokaryotes, chorismate (+ polyprenyl-PP) => ubiquinol (module M00117, complete in this genome)]
1) Chorismate <=> 4-Hydroxybenzoate. 4-Hydroxybenzoate + Pyruvate <=> Chorismate (R01302, EC 4.1.3.40). Catalysed by chorismate lyase: BP0981.
2) 4-Hydroxybenzoate + all-trans-Polyprenyl diphosphate => 4-Hydroxy-3-polyprenylbenzoate. all-trans-Polyprenyl diphosphate + 4-Hydroxybenzoate <=> 4-Hydroxy-3-polyprenylbenzoate + Diphosphate (R05000, EC 2.5.1.39). Catalysed by 4-hydroxybenzoate polyprenyltransferase: BP3684.
3) 4-Hydroxy-3-polyprenylbenzoate => 2-Polyprenylphenol. 2-Polyprenylphenol + CO2 <=> 4-Hydroxy-3-polyprenylbenzoate (R04985, EC 4.1.1.98). Catalysed by 4-hydroxy-3-polyprenylbenzoate decarboxylase: ubiD (BP1060); flavin prenyltransferase: BP0681.
4) 2-Polyprenylphenol => 2-Polyprenyl-6-hydroxyphenol. 2-Polyprenylphenol + NADPH + H+ + Oxygen <=> 2-Polyprenyl-6-hydroxyphenol + NADP+ + H2O (R08768, EC 1.14.13.240). Catalysed by 2-polyprenylphenol 6-hydroxylase: BP3269.
5) 2-Polyprenyl-6-hydroxyphenol => 2-Polyprenyl-6-methoxyphenol. 2-Polyprenyl-6-hydroxyphenol + S-Adenosyl-L-methionine <=> 2-Polyprenyl-6-methoxyphenol + S-Adenosyl-L-homocysteine (R08769, EC 2.1.1.222). Catalysed by 2-polyprenyl-6-hydroxyphenyl methylase / 3-demethylubiquinone-9 3-methyltransferase: ubiG (BP0942).
6) 2-Polyprenyl-6-methoxyphenol => 2-Methoxy-6-all-trans-polyprenyl-1,4-benzoquinol. 2-Polyprenyl-6-methoxyphenol + Oxygen <=> 2-Methoxy-6-all-trans-polyprenyl-1,4-benzoquinol + H2O (R12658, EC 1.14.13.-). Catalysed by 2-octaprenyl-6-methoxyphenol hydroxylase: BP3413.
7) 2-Methoxy-6-all-trans-polyprenyl-1,4-benzoquinol => 5-Methoxy-2-methyl-3-(all-trans-polyprenyl)benzene-1,4-diol. S-Adenosyl-L-methionine + 2-Methoxy-6-all-trans-polyprenyl-1,4-benzoquinol <=> S-Adenosyl-L-homocysteine + 5-Methoxy-2-methyl-3-(all-trans-polyprenyl)benzene-1,4-diol (R09737, EC 2.1.1.201). Catalysed by demethylmenaquinone methyltransferase / 2-methoxy-6-polyprenyl-1,4-benzoquinol methylase: ubiE (BP0161).
8) 5-Methoxy-2-methyl-3-(all-trans-polyprenyl)benzene-1,4-diol => 3-Demethylubiquinol. 5-Methoxy-2-methyl-3-(all-trans-polyprenyl)benzene-1,4-diol + Reduced acceptor + Oxygen <=> 3-Demethylubiquinol + Acceptor + H2O (R12067, EC 1.14.99.60). Catalysed by 3-demethoxyubiquinol 3-hydroxylase: BP3152.
9) 3-Demethylubiquinol => Ubiquinol. S-Adenosyl-L-methionine + 3-Demethylubiquinol <=> S-Adenosyl-L-homocysteine + Ubiquinol (R12657, EC 2.1.1.64). Catalysed by 2-polyprenyl-6-hydroxyphenyl methylase / 3-demethylubiquinone-9 3-methyltransferase: ubiG.

[Siroheme biosynthesis, glutamyl-tRNA => siroheme (module M00846, complete in this genome)]
1) L-Glutamyl-tRNA(Glu) => (S)-4-Amino-5-oxopentanoate. Reaction R04109 (hemA), as in step 2 of module M00121.
2) (S)-4-Amino-5-oxopentanoate => 5-Aminolevulinate. Reaction R02272 (hemL), as in step 3 of module M00121.
3) 5-Aminolevulinate => Porphobilinogen. Reaction R00036 (hemB), as in step 4 of module M00121.
4) Porphobilinogen => Hydroxymethylbilane. Reaction R00084 (HemC), as in step 5 of module M00121.
5) Hydroxymethylbilane => Uroporphyrinogen III. Reaction R03165 (BP2536), as in step 6 of module M00121.
6) Uroporphyrinogen III => Precorrin 2. 2 S-Adenosyl-L-methionine + Uroporphyrinogen III <=> 2 S-Adenosyl-L-homocysteine + Precorrin 2 (R03194, EC 2.1.1.107). Catalysed by uroporphyrin-III C-methyltransferase / precorrin-2 dehydrogenase / sirohydrochlorin ferrochelatase: cysG (BP1055); uroporphyrin-III C-methyltransferase: BP2535.
7) Precorrin 2 => Sirohydrochlorin. Precorrin 2 + NAD+ <=> Sirohydrochlorin + NADH + H+ (R03947, EC 1.3.1.76). Catalysed by uroporphyrin-III C-methyltransferase / precorrin-2 dehydrogenase / sirohydrochlorin ferrochelatase: cysG.
8) Sirohydrochlorin => Siroheme. Siroheme + 2 H+ <=> Fe2+ + Sirohydrochlorin (R02864, EC 4.99.1.4). Catalysed by uroporphyrin-III C-methyltransferase / precorrin-2 dehydrogenase / sirohydrochlorin ferrochelatase: cysG.

[Pyrimidine ribonucleotide biosynthesis, UMP => UDP/UTP,CDP/CTP (module M00052, complete in this genome)]
1) UMP <=> UDP. ATP + UMP <=> ADP + UDP (R00158, EC 2.7.4.22). Catalysed by uridylate kinase: pyrH (BP1421).
2) UDP <=> UTP. ATP + UDP <=> ADP + UTP (R00156, EC 2.7.4.6). Catalysed by nucleoside-diphosphate kinase: ndk (BP2202).
3) UTP => CTP. ATP + UTP + Ammonia <=> ADP + Orthophosphate + CTP (R00571, EC 6.3.4.2). Catalysed by CTP synthase: pyrG (BP2389). Alternatively: ATP + UTP + L-Glutamine + H2O <=> ADP + Orthophosphate + CTP + L-Glutamate (R00573, EC 6.3.4.2). Catalysed by CTP synthase: pyrG.
4) CTP <=> CDP. ATP + CDP <=> ADP + CTP (R00570, EC 2.7.4.6). Catalysed by nucleoside-diphosphate kinase: ndk.

[Pantothenate biosynthesis, valine/L-aspartate => pantothenate (module M00119, complete in this genome)]
1) L-Valine <=> 3-Methyl-2-oxobutanoic acid. L-Valine + 2-Oxoglutarate <=> 3-Methyl-2-oxobutanoic acid + L-Glutamate (R01214, EC 2.6.1.42). Catalysed by branched-chain amino acid aminotransferase: ilvE (BP3398), BP3571.
2) 3-Methyl-2-oxobutanoic acid => 2-Dehydropantoate. 5,10-Methylenetetrahydrofolate + 3-Methyl-2-oxobutanoic acid + H2O <=> Tetrahydrofolate + 2-Dehydropantoate (R01226, EC 2.1.2.11). Catalysed by 3-methyl-2-oxobutanoate hydroxymethyltransferase: panB (BP2850).
3) 2-Dehydropantoate => (R)-Pantoate. (R)-Pantoate + NADP+ <=> 2-Dehydropantoate + NADPH + H+ (R02472, EC 1.1.1.169). Catalysed by 2-dehydropantoate 2-reductase: BP1360.
4) New starting compound: L-Aspartate => beta-Alanine. L-Aspartate <=> beta-Alanine + CO2 (R00489, EC 4.1.1.11). Catalysed by aspartate 1-decarboxylase: panD (BP1816).
5) (R)-Pantoate + beta-Alanine => Pantothenate. ATP + (R)-Pantoate + beta-Alanine <=> AMP + Diphosphate + Pantothenate (R02473, EC 6.3.2.1). Catalysed by pantoate--beta-alanine ligase: panC (BP3821).

[Coenzyme A biosynthesis, pantothenate => CoA (module M00120, complete in this genome)]
1) Pantothenate => D-4'-Phosphopantothenate. ATP + Pantothenate <=> ADP + D-4'-Phosphopantothenate (R03018, EC 2.7.1.33). Catalysed by type III pantothenate kinase: baf (BP0097).
2) D-4'-Phosphopantothenate => (R)-4'-Phosphopantothenoyl-L-cysteine. CTP + D-4'-Phosphopantothenate + L-Cysteine <=> CMP + Diphosphate + (R)-4'-Phosphopantothenoyl-L-cysteine (R04231, EC 6.3.2.5). Catalysed by phosphopantothenoylcysteine decarboxylase / phosphopantothenate---cysteine ligase: dfp (BP1751).
3) (R)-4'-Phosphopantothenoyl-L-cysteine => Pantetheine 4'-phosphate. (R)-4'-Phosphopantothenoyl-L-cysteine <=> Pantetheine 4'-phosphate + CO2 (R03269, EC 4.1.1.36). Catalysed by phosphopantothenoylcysteine decarboxylase / phosphopantothenate---cysteine ligase: dfp.
4) Pantetheine 4'-phosphate => Dephospho-CoA. ATP + Pantetheine 4'-phosphate <=> Diphosphate + Dephospho-CoA (R03035, EC 2.7.7.3). Catalysed by pantetheine-phosphate adenylyltransferase: coaD (BP3471).
5) Dephospho-CoA => CoA. ATP + Dephospho-CoA <=> ADP + CoA (R00130, EC 2.7.1.24). Catalysed by dephospho-CoA kinase: coaE (BP3817).

[Biotin biosynthesis, pimeloyl-ACP/CoA => biotin (module M00123, complete in this genome)]
1) Pimeloyl-[acyl-carrier protein] => 8-Amino-7-oxononanoate. Pimeloyl-[acyl-carrier protein] + L-Alanine <=> 8-Amino-7-oxononanoate + Acyl-carrier protein + CO2 (R10124, EC 2.3.1.47). Catalysed by 8-amino-7-oxononanoate synthase: BP2164.
2) New starting compound: Pimeloyl-CoA => 8-Amino-7-oxononanoate. Pimeloyl-CoA + L-Alanine <=> 8-Amino-7-oxononanoate + CoA + CO2 (R03210, EC 2.3.1.47). Catalysed by 8-amino-7-oxononanoate synthase: BP2164.
3) 8-Amino-7-oxononanoate => 7,8-Diaminononanoate. S-Adenosyl-L-methionine + 8-Amino-7-oxononanoate <=> S-Adenosyl-4-methylthio-2-oxobutanoate + 7,8-Diaminononanoate (R03231, EC 2.6.1.62). Catalysed by adenosylmethionine---8-amino-7-oxononanoate aminotransferase: bioA (BP2165).
4) 7,8-Diaminononanoate => Dethiobiotin. ATP + 7,8-Diaminononanoate + CO2 <=> ADP + Orthophosphate + Dethiobiotin (R03182, EC 6.3.3.3). Catalysed by dethiobiotin synthetase: BP2162.
5) Dethiobiotin => Biotin. Dethiobiotin + Sulfur donor + 2 S-Adenosyl-L-methionine + 2 e- + 2 H+ <=> Biotin + 2 L-Methionine + 2 5'-Deoxyadenosine (R01078, EC 2.8.1.6). Catalysed by biotin synthase: BP2718.

[Molybdenum cofactor biosynthesis, GTP => molybdenum cofactor (module M00880, complete in this genome)]
1) GTP => (8S)-3',8-Cyclo-7,8-dihydroguanosine 5'-triphosphate. GTP + S-Adenosyl-L-methionine + Reduced acceptor <=> (8S)-3',8-Cyclo-7,8-dihydroguanosine 5'-triphosphate + 5'-Deoxyadenosine + L-Methionine + Acceptor (R09394, EC 4.1.99.22). Catalysed by GTP 3',8-cyclase: moaA (BP2706).
2) (8S)-3',8-Cyclo-7,8-dihydroguanosine 5'-triphosphate => Precursor Z. (8S)-3',8-Cyclo-7,8-dihydroguanosine 5'-triphosphate + H2O <=> Precursor Z + Diphosphate (R11372, EC 4.6.1.17). Catalysed by cyclic pyranopterin monophosphate synthase: moaC (BP2711).
3) Precursor Z => Molybdopterin. Precursor Z + 2 Thiocarboxy-[sulfur-carrier protein] <=> Molybdopterin + 2 Sulfur-carrier protein (R09395, EC 2.8.1.12). Catalysed by molybdopterin synthase catalytic subunit: moaE (BP2709).
4) Molybdopterin => Adenylated molybdopterin. ATP + Molybdopterin <=> Diphosphate + Adenylated molybdopterin (R09726, EC 2.7.7.75). Catalysed by molybdopterin adenylyltransferase: moaB (BP2708); molybdopterin adenylyltransferase: mog (BP1015).
5) Adenylated molybdopterin => Molybdoenzyme molybdenum cofactor. Adenylated molybdopterin + Molybdate <=> Molybdoenzyme molybdenum cofactor + AMP + H2O (R09735, EC 2.10.1.1). Catalysed by molybdopterin molybdotransferase: moeA (BP1465), moeA (BP2707).

[Adenine ribonucleotide biosynthesis, IMP => ADP,ATP (module M00049, complete in this genome)]
1) IMP => N6-(1,2-Dicarboxyethyl)-AMP. GTP + IMP + L-Aspartate <=> GDP + Orthophosphate + N6-(1,2-Dicarboxyethyl)-AMP (R01135, EC 6.3.4.4). Catalysed by adenylosuccinate synthase: purA (BP2188).
2) N6-(1,2-Dicarboxyethyl)-AMP => AMP. N6-(1,2-Dicarboxyethyl)-AMP <=> Fumarate + AMP (R01083, EC 4.3.2.2). Catalysed by adenylosuccinate lyase: purB (BP2890).
3) AMP => ADP. ATP + AMP <=> 2 ADP (R00127, EC 2.7.4.3). Catalysed by adenylate kinase: adK (BP2769).
4) ADP => ATP. ATP + NDP <=> ADP + Nucleoside triphosphate (R00331, EC 2.7.4.6). Catalysed by nucleoside-diphosphate kinase: ndk.

[Lipoic acid biosynthesis, plants and bacteria, octanoyl-ACP => dihydrolipoyl-E2/H (module M00881, complete in this genome)]
1) Octanoyl-[acp] => [Lipoyl-carrier protein E2]-N6-octanoyl-L-lysine. Octanoyl-[acp] + Lipoyl-carrier protein E2 <=> [Lipoyl-carrier protein E2]-N6-octanoyl-L-lysine + Acyl-carrier protein (R12427, EC 2.3.1.181). Catalysed by lipoyl(octanoyl) transferase: lipB (BP0105).
2) [Lipoyl-carrier protein E2]-N6-octanoyl-L-lysine => Enzyme N6-(dihydrolipoyl)lysine. [Lipoyl-carrier protein E2]-N6-octanoyl-L-lysine + [Fe-S] cluster scaffold protein carrying a [4Fe-4S]2+ cluster + 2 S-Adenosyl-L-methionine + 2 Reduced [2Fe-2S] ferredoxin + 8 H+ <=> Enzyme N6-(dihydrolipoyl)lysine + [Fe-S] cluster scaffold protein + 2 Hydrogen sulfide + 4 Fe2+ + 2 L-Methionine + 2 5'-Deoxyadenosine + 2 Oxidized [2Fe-2S] ferredoxin (R12423, EC 2.8.1.8). Catalysed by lipoyl synthase: lipA (BP0106).
3) From the substrate of step 1: Octanoyl-[acp] => [Glycine cleavage system H]-N6-octanoyl-L-lysine. Octanoyl-[acp] + Glycine cleavage system H <=> [Glycine cleavage system H]-N6-octanoyl-L-lysine + Acyl-carrier protein (R12428, EC 2.3.1.181). Catalysed by lipoyl(octanoyl) transferase: lipB.
4) [Glycine cleavage system H]-N6-octanoyl-L-lysine => Dihydrolipoylprotein. [Glycine cleavage system H]-N6-octanoyl-L-lysine + [Fe-S] cluster scaffold protein carrying a [4Fe-4S]2+ cluster + 2 S-Adenosyl-L-methionine + 2 Reduced [2Fe-2S] ferredoxin + 8 H+ <=> Dihydrolipoylprotein + [Fe-S] cluster scaffold protein + 2 Hydrogen sulfide + 4 Fe2+ + 2 L-Methionine + 2 5'-Deoxyadenosine + 2 Oxidized [2Fe-2S] ferredoxin (R12424, EC 2.8.1.8). Catalysed by lipoyl synthase: lipA.

[Riboflavin biosynthesis, plants and bacteria, GTP => riboflavin/FMN/FAD (module M00125, partly present)]
1) GTP => 2,5-Diamino-6-(5-phospho-D-ribosylamino)pyrimidin-4(3H)-one. GTP + 4 H2O <=> Formate + 2,5-Diamino-6-(5-phospho-D-ribosylamino)pyrimidin-4(3H)-one + 2 Orthophosphate (R00425, EC 3.5.4.25). Catalysed by 3,4-dihydroxy 2-butanone 4-phosphate synthase / GTP cyclohydrolase II: ribB (BP3484).
2) 2,5-Diamino-6-(5-phospho-D-ribosylamino)pyrimidin-4(3H)-one => 5-Amino-6-(5'-phosphoribosylamino)uracil. 2,5-Diamino-6-(5-phospho-D-ribosylamino)pyrimidin-4(3H)-one + H2O <=> 5-Amino-6-(5'-phosphoribosylamino)uracil + Ammonia (R03459, EC 3.5.4.26). Catalysed by diaminohydroxyphosphoribosylaminopyrimidine deaminase / 5-amino-6-(5-phosphoribosylamino)uracil reductase: BP2948.
3) 5-Amino-6-(5'-phosphoribosylamino)uracil => 5-Amino-6-(5'-phospho-D-ribitylamino)uracil. 5-Amino-6-(5'-phospho-D-ribitylamino)uracil + NADP+ <=> 5-Amino-6-(5'-phosphoribosylamino)uracil + NADPH + H+ (R03458, EC 1.1.1.193). Catalysed by diaminohydroxyphosphoribosylaminopyrimidine deaminase / 5-amino-6-(5-phosphoribosylamino)uracil reductase: BP2948.
4) 5-Amino-6-(5'-phospho-D-ribitylamino)uracil => 5-Amino-6-(1-D-ribitylamino)uracil. Reaction R07280. No gene is listed for this step.
5) New starting compound: D-Ribulose 5-phosphate => L-3,4-Dihydroxybutan-2-one 4-phosphate. D-Ribulose 5-phosphate <=> L-3,4-Dihydroxybutan-2-one 4-phosphate + Formate (R07281, EC 4.1.99.12). Catalysed by 3,4-dihydroxy 2-butanone 4-phosphate synthase: ribB (BP0471); 3,4-dihydroxy 2-butanone 4-phosphate synthase / GTP cyclohydrolase II: ribB.
6) 5-Amino-6-(1-D-ribitylamino)uracil + L-3,4-Dihydroxybutan-2-one 4-phosphate => 6,7-Dimethyl-8-(D-ribityl)lumazine. 5-Amino-6-(1-D-ribitylamino)uracil + L-3,4-Dihydroxybutan-2-one 4-phosphate <=> 6,7-Dimethyl-8-(D-ribityl)lumazine + 2 H2O + Orthophosphate (R04457, EC 2.5.1.78). Catalysed by 6,7-dimethyl-8-ribityllumazine synthase: ribH (BP3485).
7) 6,7-Dimethyl-8-(D-ribityl)lumazine => Riboflavin. 2 6,7-Dimethyl-8-(D-ribityl)lumazine <=> Riboflavin + 5-Amino-6-(1-D-ribitylamino)uracil (R00066, EC 2.5.1.9). Catalysed by riboflavin synthase: ribE (BP2874).
8) Riboflavin => FMN. ATP + Riboflavin <=> ADP + FMN (R00549, EC 2.7.1.26). Catalysed by riboflavin kinase / FMN adenylyltransferase: ribF (BP1754).
9) FMN => FAD. ATP + FMN <=> Diphosphate + FAD (R00161, EC 2.7.7.2). Catalysed by riboflavin kinase / FMN adenylyltransferase: ribF.

[Tetrahydrofolate biosynthesis, mediated by ribA and trpF, GTP => THF (module M00840, partly present)]
1) GTP => 2,5-Diamino-6-(5-phospho-D-ribosylamino)pyrimidin-4(3H)-one. Reaction R00425 (ribB), as in step 1 of module M00125.
2) 2,5-Diamino-6-(5-phospho-D-ribosylamino)pyrimidin-4(3H)-one => Dihydroneopterin phosphate. Reaction R11072. No gene is listed for this step.
3) Dihydroneopterin phosphate => 7,8-Dihydroneopterin. Reaction R04621. No gene is listed for this step.
4) 7,8-Dihydroneopterin => 6-(Hydroxymethyl)-7,8-dihydropterin. 7,8-Dihydroneopterin <=> Glycolaldehyde + 6-(Hydroxymethyl)-7,8-dihydropterin (R03504, EC 4.1.2.25). Catalysed by 7,8-dihydroneopterin aldolase/epimerase/oxygenase: folB (BP3274).
5) 6-(Hydroxymethyl)-7,8-dihydropterin => 6-Hydroxymethyl-7,8-dihydropterin diphosphate. ATP + 6-(Hydroxymethyl)-7,8-dihydropterin <=> AMP + 6-Hydroxymethyl-7,8-dihydropterin diphosphate (R03503, EC 2.7.6.3). Catalysed by 2-amino-4-hydroxy-6-hydroxymethyldihydropteridine diphosphokinase: folK (BP0238).
6) From the product of step 4: 6-(Hydroxymethyl)-7,8-dihydropterin => Dihydropteroate. 6-(Hydroxymethyl)-7,8-dihydropterin + 4-Aminobenzoate <=> Dihydropteroate + H2O (R03066, EC 2.5.1.15). Catalysed by dihydropteroate synthase: folP (BP1076).
7) From the product of step 5: 6-Hydroxymethyl-7,8-dihydropterin diphosphate => Dihydropteroate. 6-Hydroxymethyl-7,8-dihydropterin diphosphate + 4-Aminobenzoate <=> Diphosphate + Dihydropteroate (R03067, EC 2.5.1.15). Catalysed by dihydropteroate synthase: folP.
8) Dihydropteroate => Dihydrofolate. ATP + Dihydropteroate + L-Glutamate <=> ADP + Orthophosphate + Dihydrofolate (R02237, EC 6.3.2.12, 6.3.2.17). Catalysed by dihydrofolate synthase / folylpolyglutamate synthase: folC (BP1412).
9) Dihydrofolate <=> Tetrahydrofolate. Tetrahydrofolate + NAD+ <=> Dihydrofolate + NADH + H+ (R00936, EC 1.5.1.3). Catalysed by dihydrofolate reductase: folA (BP3155). Alternatively: Tetrahydrofolate + NADP+ <=> Dihydrofolate + NADPH + H+ (R00939, EC 1.5.1.3). Catalysed by dihydrofolate reductase: folA.

[De novo pyrimidine biosynthesis, glutamine (+ PRPP) => UMP (module M00051, partly present)]
1) L-Glutamine => Carbamoyl phosphate. 2 ATP + L-Glutamine + HCO3- + H2O <=> 2 ADP + Orthophosphate + L-Glutamate + Carbamoyl phosphate (R00575, EC 6.3.5.5). Catalysed by carbamoyl-phosphate synthase large subunit: carB (BP1453); carbamoyl-phosphate synthase small subunit: carA (BP1452).
2) Carbamoyl phosphate => N-Carbamoyl-L-aspartate. Carbamoyl phosphate + L-Aspartate <=> Orthophosphate + N-Carbamoyl-L-aspartate (R01397, EC 2.1.3.2). Catalysed by aspartate carbamoyltransferase catalytic subunit: pyrB (BP0321), pyrB (BP2562).
3) N-Carbamoyl-L-aspartate => (S)-Dihydroorotate. (S)-Dihydroorotate + H2O <=> N-Carbamoyl-L-aspartate (R01993, EC 3.5.2.3). Catalysed by dihydroorotase: pyrC (BP0322), pyrC (BP3035).
4) (S)-Dihydroorotate => Orotate. (S)-Dihydroorotate + Quinone <=> Orotate + Hydroquinone (R01868, EC 1.3.5.2). Catalysed by dihydroorotate dehydrogenase: pyrD (BP3442).
5) Orotate + 5-Phospho-alpha-D-ribose 1-diphosphate => Orotidine 5'-phosphate. Orotidine 5'-phosphate + Diphosphate <=> Orotate + 5-Phospho-alpha-D-ribose 1-diphosphate (R01870, EC 2.4.2.10). Catalysed by orotate phosphoribosyltransferase: pyrE (BP0370).
6) Orotidine 5'-phosphate => UMP. Orotidine 5'-phosphate <=> UMP + CO2 (R00965, EC 4.1.1.23). Catalysed by orotidine-5'-phosphate decarboxylase: pyrF (BP3490).

[NAD biosynthesis, tryptophan => quinolinate => NAD (module M00912, partly present)]
1) L-Tryptophan => L-Formylkynurenine. L-Tryptophan + Oxygen <=> L-Formylkynurenine (R00678, EC 1.13.11.11). Catalysed by tryptophan 2,3-dioxygenase: BP1233.
2) L-Formylkynurenine => L-Kynurenine. L-Formylkynurenine + H2O <=> Formate + L-Kynurenine (R01959, EC 3.5.1.9). Catalysed by arylformamidase: BP0300; arylformamidase: BP1234.
3) L-Kynurenine => 3-Hydroxy-L-kynurenine. Reaction R01960. No gene is listed for this step.
4) 3-Hydroxy-L-kynurenine => 3-Hydroxyanthranilate. 3-Hydroxy-L-kynurenine + H2O <=> 3-Hydroxyanthranilate + L-Alanine (R02668, EC 3.7.1.3). Catalysed by kynureninase: BP0553.
5) 3-Hydroxyanthranilate => 2-Amino-3-carboxymuconate semialdehyde. Reaction R02665. No gene is listed for this step.
6) 2-Amino-3-carboxymuconate semialdehyde => Quinolinate. Quinolinate + H2O <=> 2-Amino-3-carboxymuconate semialdehyde (R04293). Non-enzymatic.
7) Quinolinate => Nicotinate D-ribonucleotide. Nicotinate D-ribonucleotide + Diphosphate + CO2 <=> Quinolinate + 5-Phospho-alpha-D-ribose 1-diphosphate (R03348, EC 2.4.2.19). Catalysed by nicotinate-nucleotide pyrophosphorylase (carboxylating): nadC (BP3725).
8) Nicotinate D-ribonucleotide => Deamino-NAD+. ATP + Nicotinate D-ribonucleotide <=> Diphosphate + Deamino-NAD+ (R03005, EC 2.7.7.18). Catalysed by nicotinate-nucleotide adenylyltransferase: nadD (BP2311).
9) Deamino-NAD+ => NAD+. ATP + Deamino-NAD+ + L-Glutamine + H2O <=> AMP + Diphosphate + NAD+ + L-Glutamate (R00257, EC 6.3.5.1). Catalysed by NAD+ synthase (glutamine-hydrolysing): BP2700.

[Thiamine biosynthesis, prokaryotes, AIR (+ DXP/tyrosine) => TMP/TPP (module M00127, partly present)]
1) Sulfur-carrier protein => Adenylyl-[sulfur-carrier protein]. Reaction R07459. No gene is listed for this step.
2) Adenylyl-[sulfur-carrier protein] => Thiocarboxy-[sulfur-carrier protein]. Reaction R07461. No gene is listed for this step.
3) New starting compound: L-Tyrosine => Iminoglycine. Reaction R10246. No gene is listed for this step.
4) 1-Deoxy-D-xylulose 5-phosphate + Iminoglycine + Thiocarboxy-[sulfur-carrier protein] => 2-[(2R,5Z)-2-Carboxy-4-methylthiazol-5(2H)-ylidene]ethyl phosphate. 1-Deoxy-D-xylulose 5-phosphate + Iminoglycine + Thiocarboxy-[sulfur-carrier protein] <=> 2-[(2R,5Z)-2-Carboxy-4-methylthiazol-5(2H)-ylidene]ethyl phosphate + Sulfur-carrier protein + 2 H2O (R10247, EC 2.8.1.10). Catalysed by thiazole synthase: thiG (BP3597).
5) 2-[(2R,5Z)-2-Carboxy-4-methylthiazol-5(2H)-ylidene]ethyl phosphate => 2-(2-Carboxy-4-methylthiazol-5-yl)ethyl phosphate. Reaction R09977. No gene is listed for this step.
6) New starting compound: Aminoimidazole ribotide => 4-Amino-2-methyl-5-(phosphooxymethyl)pyrimidine. Aminoimidazole ribotide + S-Adenosyl-L-methionine <=> 4-Amino-2-methyl-5-(phosphooxymethyl)pyrimidine + 5'-Deoxyadenosine + L-Methionine + Formate + CO (R03472, EC 4.1.99.17). Catalysed by phosphomethylpyrimidine synthase: thiC (BP0206).
7) 4-Amino-2-methyl-5-(phosphooxymethyl)pyrimidine => 4-Amino-5-hydroxymethyl-2-methylpyrimidine diphosphate. ATP + 4-Amino-2-methyl-5-(phosphooxymethyl)pyrimidine <=> ADP + 4-Amino-5-hydroxymethyl-2-methylpyrimidine diphosphate (R04509, EC 2.7.4.7). Catalysed by hydroxymethylpyrimidine/phosphomethylpyrimidine kinase: thiD (BP0317), thiD (BP3598).
8) 4-Amino-5-hydroxymethyl-2-methylpyrimidine diphosphate + 2-(2-Carboxy-4-methylthiazol-5-yl)ethyl phosphate => Thiamin monophosphate. 4-Amino-5-hydroxymethyl-2-methylpyrimidine diphosphate + 2-(2-Carboxy-4-methylthiazol-5-yl)ethyl phosphate <=> Thiamin monophosphate + Diphosphate + CO2 (R10712, EC 2.5.1.3). Catalysed by thiamine-phosphate pyrophosphorylase: thiE (BP0316).
9) Thiamin monophosphate => Thiamin diphosphate. ATP + Thiamin monophosphate <=> ADP + Thiamin diphosphate (R00617, EC 2.7.4.16). Catalysed by thiamine-monophosphate kinase: thiL (BP3487).

[NAD biosynthesis, aspartate => quinolinate => NAD (module M00115, partly present)]
1) L-Aspartate => Iminoaspartate. L-Aspartate + NAD+ <=> Iminoaspartate + NADH + H+ (R07410, EC 1.4.1.21). Catalysed by aspartate dehydrogenase: BP0567, BP1922. Alternatively: L-Aspartate + NADP+ <=> Iminoaspartate + NADPH + H+ (R07407, EC 1.4.1.21). Catalysed by aspartate dehydrogenase: BP0567, BP1922.
2) Iminoaspartate => Quinolinate. Reaction R04292. No gene is listed for this step.
3) Quinolinate => Nicotinate D-ribonucleotide. Reaction R03348 (nadC), as in step 7 of module M00912.
4) Nicotinate D-ribonucleotide => Deamino-NAD+. Reaction R03005 (nadD), as in step 8 of module M00912.
5) Deamino-NAD+ => NAD+. Reaction R00257 (BP2700), as in step 9 of module M00912.

[Pyridoxal phosphate biosynthesis, erythrose-4P => pyridoxal-P (module M00124, partly present)]
1) D-Erythrose 4-phosphate <=> 4-Phospho-D-erythronate. Reaction R01825. No gene is listed for this step.
2) 4-Phospho-D-erythronate <=> 2-Oxo-3-hydroxy-4-phosphobutanoate. Reaction R04210. No gene is listed for this step.
3) 2-Oxo-3-hydroxy-4-phosphobutanoate <=> O-Phospho-4-hydroxy-L-threonine. O-Phospho-4-hydroxy-L-threonine + 2-Oxoglutarate <=> 2-Oxo-3-hydroxy-4-phosphobutanoate + L-Glutamate (R05085, EC 2.6.1.52). Catalysed by phosphoserine aminotransferase: serC (BP0945).
4) O-Phospho-4-hydroxy-L-threonine => 2-Amino-3-oxo-4-phosphonooxybutyrate. O-Phospho-4-hydroxy-L-threonine + NAD+ <=> 2-Amino-3-oxo-4-phosphonooxybutyrate + NADH + H+ (R05681, EC 1.1.1.262). Catalysed by 4-hydroxythreonine-4-phosphate dehydrogenase: BP2789.
5) 2-Amino-3-oxo-4-phosphonooxybutyrate => 3-Amino-2-oxopropyl phosphate. 2-Amino-3-oxo-4-phosphonooxybutyrate <=> 3-Amino-2-oxopropyl phosphate + CO2 (R07406, EC 1.1.1.262). Catalysed by 4-hydroxythreonine-4-phosphate dehydrogenase: BP2789.
6) 3-Amino-2-oxopropyl phosphate => Pyridoxine phosphate. 3-Amino-2-oxopropyl phosphate + 1-Deoxy-D-xylulose 5-phosphate <=> Pyridoxine phosphate + Orthophosphate + 2 H2O (R05838, EC 2.6.99.2). Catalysed by pyridoxine 5-phosphate synthase: pdxJ (BP2078).
7) Pyridoxine phosphate => Pyridoxal phosphate. Pyridoxine phosphate + Oxygen <=> Hydrogen peroxide + Pyridoxal phosphate (R00278, EC 1.4.3.5). Catalysed by pyridoxamine 5'-phosphate oxidase: pdxH (BP3251).

[C1-unit interconversion, prokaryotes (module M00140, partly present)]
1) Tetrahydrofolate => 5,10-Methylenetetrahydrofolate. 5,10-Methylenetetrahydrofolate + Glycine + H2O <=> Tetrahydrofolate + L-Serine (R00945, EC 2.1.2.1). Catalysed by glycine hydroxymethyltransferase: glyA (BP2952).
2) 5,10-Methylenetetrahydrofolate <=> 5,10-Methenyltetrahydrofolate. 5,10-Methylenetetrahydrofolate + NADP+ <=> 5,10-Methenyltetrahydrofolate + NADPH (R01220, EC 1.5.1.5). Catalysed by methylenetetrahydrofolate dehydrogenase (NADP+) / methenyltetrahydrofolate cyclohydrolase: folD (BP0990), folD (BP2522).
3) 5,10-Methenyltetrahydrofolate <=> 10-Formyltetrahydrofolate. 5,10-Methenyltetrahydrofolate + H2O <=> 10-Formyltetrahydrofolate + H+ (R01655, EC 3.5.4.9). Catalysed by methylenetetrahydrofolate dehydrogenase (NADP+) / methenyltetrahydrofolate cyclohydrolase: folD.
4) 10-Formyltetrahydrofolate => Tetrahydrofolate. Reaction R00943. No gene is listed for this step.

[Further reactions]
- Demethylmenaquinol => Menaquinol. Demethylmenaquinol + S-Adenosyl-L-methionine <=> Menaquinol + S-Adenosyl-L-homocysteine (R09736, EC 2.1.1.163). Catalysed by demethylmenaquinone methyltransferase / 2-methoxy-6-polyprenyl-1,4-benzoquinol methylase: ubiE.
- Cob(II)yrinate a,c diamide => Adenosyl cobyrinate a,c diamide. 2 ATP + 2 Cob(II)yrinate a,c diamide + [Reduced NADPH---hemoprotein reductase] <=> 2 Triphosphate + 2 Adenosyl cobyrinate a,c diamide + [Oxidized NADPH---hemoprotein reductase] (R12184, EC 2.5.1.17). Catalysed by cob(I)alamin adenosyltransferase: BP3090.
- Coproporphyrin III => Fe-coproporphyrin III. Fe-coproporphyrin III + 2 H+ <=> Coproporphyrin III + Fe2+ (R11329, EC 4.99.1.9). Catalysed by protoporphyrin/coproporphyrin ferrochelatase: hemH.
- D-Glucose 1-phosphate => UDP-glucose. UTP + D-Glucose 1-phosphate <=> Diphosphate + UDP-glucose (R00289, EC 2.7.7.9). Catalysed by UTP--glucose-1-phosphate uridylyltransferase: BP3403.
- UDP-glucose => UDP-glucuronate. UDP-glucose + H2O + 2 NAD+ <=> UDP-glucuronate + 2 NADH + 2 H+ (R00286, EC 1.1.1.22). Catalysed by UDPglucose 6-dehydrogenase: rkpK (BP3728).
- 3-Aminopropanal => beta-Alanine. 3-Aminopropanal + NAD+ + H2O <=> beta-Alanine + NADH + H+ (R00904, EC 1.2.1.3). Catalysed by aldehyde dehydrogenase (NAD+): BP0465.
- 8-Amino-7-(carboxyamino)nonanoate => Dethiobiotin. 8-Amino-7-(carboxyamino)nonanoate + ATP <=> Dethiobiotin + ADP + Orthophosphate (R12934, EC 6.3.3.3). Catalysed by dethiobiotin synthetase: BP2162.
- gamma-L-Glutamyl-L-cysteine => Glutathione. ATP + gamma-L-Glutamyl-L-cysteine + Glycine <=> ADP + Orthophosphate + Glutathione (R00497, EC 6.3.2.3). Catalysed by glutathione synthase: gshB (BP1499).
- Chorismate => 4-Amino-4-deoxychorismate. Chorismate + L-Glutamine <=> 4-Amino-4-deoxychorismate + L-Glutamate (R01716, EC 2.6.1.85). Catalysed by para-aminobenzoate synthetase component I: BP3241.
- 4-Amino-4-deoxychorismate => 4-Aminobenzoate. 4-Amino-4-deoxychorismate <=> 4-Aminobenzoate + Pyruvate (R05553, EC 4.1.3.38). Catalysed by 4-amino-4-deoxychorismate lyase: BP3242.
- Heme => Heme O. Heme + H2O + trans,trans-Farnesyl diphosphate <=> Heme O + Diphosphate (R07411, EC 2.5.1.141). Catalysed by heme o synthase: BP3735.
- Heme O => Heme A. Heme O + H2O + 2 Acceptor <=> Heme A + 2 Reduced acceptor (R07412, EC 1.17.99.9). Catalysed by heme a synthase: BP3736.
- GTP => 7,8-Dihydroneopterin 3'-triphosphate. GTP + H2O <=> 7,8-Dihydroneopterin 3'-triphosphate + Formate (R00424, EC 3.5.4.16). Catalysed by GTP cyclohydrolase IB: BP2797.
- 7,8-Dihydroneopterin 3'-triphosphate => 6-Pyruvoyltetrahydropterin. 7,8-Dihydroneopterin 3'-triphosphate <=> 6-Pyruvoyltetrahydropterin + Triphosphate (R04286, EC 4.2.3.12). Catalysed by 6-pyruvoyltetrahydropterin/6-carboxytetrahydropterin synthase: BP2660.
- 4-Methyl-5-(2-phosphooxyethyl)thiazole + 4-Amino-5-hydroxymethyl-2-methylpyrimidine diphosphate => Thiamin monophosphate. 4-Amino-5-hydroxymethyl-2-methylpyrimidine diphosphate + 4-Methyl-5-(2-phosphooxyethyl)thiazole <=> Diphosphate + Thiamin monophosphate (R03223, EC 2.5.1.3). Catalysed by thiamine-phosphate pyrophosphorylase: thiE.
- NAD+ => NADP+. ATP + NAD+ <=> ADP + NADP+ (R00104, EC 2.7.1.23). Catalysed by NAD+ kinase: ppnK (BP2505).
- Dihydrofolate <=> Folate. Dihydrofolate + NAD+ <=> Folate + NADH + H+ (R02235, EC 1.5.1.3). Catalysed by dihydrofolate reductase: folA.
- Folate => Tetrahydrofolate. Tetrahydrofolate + 2 NAD+ <=> Folate + 2 NADH + 2 H+ (R00937, EC 1.5.1.3). Catalysed by dihydrofolate reductase: folA.
- Tetrahydrofolate <=> THF-L-glutamate. ATP + Tetrahydrofolate + L-Glutamate <=> ADP + Orthophosphate + THF-L-glutamate (R00942, EC 6.3.2.17). Catalysed by dihydrofolate synthase / folylpolyglutamate synthase: folC.
- Folate => Tetrahydrofolate. Tetrahydrofolate + 2 NADP+ <=> Folate + 2 NADPH + 2 H+ (R00940, EC 1.5.1.3). Catalysed by dihydrofolate reductase: folA.
- Dihydrofolate <=> Folate. Dihydrofolate + NADP+ <=> Folate + NADPH + H+ (R02236, EC 1.5.1.3). Catalysed by dihydrofolate reductase: folA.
- 4-Amino-5-hydroxymethyl-2-methylpyrimidine => 4-Amino-2-methyl-5-(phosphooxymethyl)pyrimidine. ATP + 4-Amino-5-hydroxymethyl-2-methylpyrimidine <=> ADP + 4-Amino-2-methyl-5-(phosphooxymethyl)pyrimidine (R03471, EC 2.7.1.49). Catalysed by hydroxymethylpyrimidine/phosphomethylpyrimidine kinase: thiD.
- Enzyme N6-(dihydrolipoyl)lysine <=> Enzyme N6-(lipoyl)lysine. Enzyme N6-(dihydrolipoyl)lysine + NAD+ <=> Enzyme N6-(lipoyl)lysine + NADH + H+ (R07618, EC 1.8.1.4). Catalysed by dihydrolipoyl dehydrogenase: lpdA (BP0618), lpdA (BP0995), odhL (BP1126), BP1729.
- Pyridoxal <=> Pyridoxal phosphate. ATP + Pyridoxal <=> ADP + Pyridoxal phosphate (R00174, EC 2.7.1.35). Catalysed by pyridoxine kinase: pdxK (BP1321).
- L-Methionine => S-Adenosyl-L-methionine. Orthophosphate + Diphosphate + S-Adenosyl-L-methionine <=> ATP + L-Methionine + H2O (R00177, EC 2.5.1.6). Catalysed by S-adenosylmethionine synthetase: metK (BP3071).
- Nicotinamide => Nicotinate. Nicotinamide + H2O <=> Nicotinate + Ammonia (R01268, EC 3.5.1.19). Catalysed by nicotinamidase/pyrazinamidase: BP3506.
- Nicotinate => Nicotinate D-ribonucleotide. Nicotinate D-ribonucleotide + Diphosphate + ADP + Orthophosphate <=> Nicotinate + 5-Phospho-alpha-D-ribose 1-diphosphate + ATP + H2O + H+ (R01724, EC 6.3.4.21). Catalysed by nicotinate phosphoribosyltransferase: pncB (BP3583).
- Cob(I)alamin => Cobamide coenzyme. ATP + Cob(I)alamin <=> Triphosphate + Cobamide coenzyme (R01492, EC 2.5.1.17). Catalysed by cob(I)alamin adenosyltransferase: BP3090.
- Pyridoxine <=> Pyridoxine phosphate. ATP + Pyridoxine <=> ADP + Pyridoxine phosphate (R01909, EC 2.7.1.35). Catalysed by pyridoxine kinase: pdxK.
- 3-(4-Hydroxyphenyl)pyruvate => Homogentisate. 3-(4-Hydroxyphenyl)pyruvate + Oxygen <=> Homogentisate + CO2 (R02521, EC 1.13.11.27). Catalysed by 4-hydroxyphenylpyruvate dioxygenase: bllY (BP3040).
- L-Cysteine => [Enzyme]-S-sulfanylcysteine. [Enzyme]-cysteine + L-Cysteine <=> [Enzyme]-S-sulfanylcysteine + L-Alanine (R07460, EC 2.8.1.7). Catalysed by cysteine desulfurase: iscS (BP1799).
- Octanoic acid => [Lipoyl-carrier protein E2]-N6-octanoyl-L-lysine. ATP + Octanoic acid + Lipoyl-carrier protein E2 <=> [Lipoyl-carrier protein E2]-N6-octanoyl-L-lysine + AMP + Diphosphate (R12429, EC 6.3.1.20). Catalysed by lipoate---protein ligase: BP1297.
- 7,8-Dihydrobiopterin => Tetrahydrobiopterin. Tetrahydrobiopterin + NADP+ <=> 7,8-Dihydrobiopterin + NADPH + H+ (R11765, EC 1.5.1.3). Catalysed by dihydrofolate reductase: folA.
- THF-polyglutamate <=> THF-polyglutamate. ATP + THF-polyglutamate(n) + L-Glutamate <=> ADP + Orthophosphate + THF-polyglutamate(n+1) (R04241, EC 6.3.2.17). Catalysed by dihydrofolate synthase / folylpolyglutamate synthase: folC.

[Modules complete in this genome]
- Adenine ribonucleotide biosynthesis, IMP => ADP,ATP (M00049)
- Pyrimidine ribonucleotide biosynthesis, UMP => UDP/UTP,CDP/CTP (M00052)
- Ubiquinone biosynthesis, prokaryotes, chorismate (+ polyprenyl-PP) => ubiquinol (M00117)
- Pantothenate biosynthesis, valine/L-aspartate => pantothenate (M00119)
- Coenzyme A biosynthesis, pantothenate => CoA (M00120)
- Heme biosynthesis, plants and bacteria, glutamate => heme (M00121)
- Biotin biosynthesis, pimeloyl-ACP/CoA => biotin (M00123)
- Pimeloyl-ACP biosynthesis, BioC-BioH pathway, malonyl-ACP => pimeloyl-ACP (M00572)
- Siroheme biosynthesis, glutamyl-tRNA => siroheme (M00846)
- Lipoic acid biosynthesis, plants and bacteria, octanoyl-ACP => dihydrolipoyl-E2/H (M00881)
- Molybdenum cofactor biosynthesis, GTP => molybdenum cofactor (M00880)
